Cardiolipin Biosynthesis CL(13:0/i-18:0/i-21:0/i-21:0) (SMP0272935, PW274731)

Organism: Mus musculus
Category: Metabolite Pathway / Metabolic
Propagated by homology from PW200230

Summary
Cardiolipin (CL) is an important component of the inner mitochondrial membrane where it constitutes about 20% of the total lipid composition. It is essential for the optimal function of numerous enzymes that are involved in mitochondrial energy metabolism (Wikipedia). Cardiolipin biosynthesis occurs mainly in the mitochondria, but there also exists an alternative synthesis route for CDP-diacylglycerol that takes place in the endoplasmic reticulum. This second route may supplement this pathway. All membrane-localized enzymes are coloured dark green in the image. First, dihydroxyacetone phosphate (or glycerone phosphate) from glycolysis is used by the cytosolic enzyme glycerol-3-phosphate dehydrogenase [NAD(+)] to synthesize sn-glycerol 3-phosphate. Second, the mitochondrial outer membrane enzyme glycerol-3-phosphate acyltransferase esterifies an acyl-group to the sn-1 position of sn-glycerol 3-phosphate to form 1-acyl-sn-glycerol 3-phosphate (lysophosphatidic acid or LPA). Third, the enzyme 1-acyl-sn-glycerol-3-phosphate acyltransferase converts LPA into phosphatidic acid (PA or 1,2-diacyl-sn-glycerol 3-phosphate) by esterifying an acyl-group to the sn-2 position of the glycerol backbone. PA is then transferred to the inner mitochondrial membrane to continue cardiolipin synthesis. Fourth, magnesium-dependent phosphatidate cytidylyltransferase catalyzes the conversion of PA into CDP-diacylglycerol. Fifth, CDP-diacylglycerol--glycerol-3-phosphate 3-phosphatidyltransferase synthesizes phosphatidylglycerophosphate (PGP). Sixth, phosphatidylglycerophosphatase and protein-tyrosine phosphatase dephosphorylates PGP to form phosphatidylglycerol (PG). Last, cardiolipin synthase catalyzes the synthesis of cardiolipin by transferring a phosphatidyl group from a second CDP-diacylglycerol to PG. It requires a divalent metal cation cofactor.

Reactions among these elements
1. Dihydroxyacetone phosphate + NADH => Glycerol 3-phosphate + NAD; catalyst: Glycerol-3-phosphate dehydrogenase [NAD(+)], cytoplasmic (Gpd1)

Proteins
Glycerol-3-phosphate dehydrogenase [NAD(+)], cytoplasmic (Gpd1, P13707); Glycerol-3-phosphate dehydrogenase [NAD(+)], cytoplasmic (Gpd1, Q5DTS5); 1-Acyl-sn-glycerol-3-phosphate acyltransferase epsilon (Agpat5, Q9D1E8); 1-acyl-sn-glycerol-3-phosphate acyltransferase epsilon (Agpat5, Q8CGN6); Phosphatidate cytidylyltransferase 2 (Cds2, Q99L43); Phosphatidate cytidylyltransferase 2 (Cds2, Q6NSU1); CDP-diacylglycerol--glycerol-3-phosphate 3-phosphatidyltransferase, mitochondrial (Pgs1, Q8BHF7); CDP-diacylglycerol--glycerol-3-phosphate 3-phosphatidyltransferase, mitochondrial (Pgs1, Q8R4R7); Phosphatidylglycerophosphatase and protein-tyrosine phosphatase 1 (Ptpmt1, Q66GT5); Phosphatidylglycerophosphatase and protein-tyrosine phosphatase 1 (Ptpmt1, Q9D622); Glycerol-3-phosphate acyltransferase; Cardiolipin synthase

Genes in the diagram
Gpam, Crls1

Metabolites
CDP-DG(i-21:0/i-21:0); Coenzyme A; Cytidine monophosphate; Cytidine triphosphate; Dihydroxyacetone phosphate; Glycerol 3-phosphate; Hydrogen Ion; Isooctadecanoyl-CoA; NAD; NADH; PG(16:0/16:0); Phosphate; Pyrophosphate; Tridecanoyl-CoA; Water

References
PMID 3027100, PMID 3755721, PMID 3015943, PMID 1721057, PMID 16682971, PMID 16141072